Citrate cycle (TCA cycle) - Paraburkholderia sp. DD10
KEGG pathway padd00020
Organism: Paraburkholderia sp. DD10 (Prokaryotes > Bacteria > Betaproteobacteria > Paraburkholderia)
Derived from the reference map by orthology, which does not show that the pathway is active here.
Only part of this genome's gene assignments is listed here.
Class: Metabolism > Carbohydrate metabolism

The citrate cycle (TCA cycle, Krebs cycle) is an important aerobic pathway for the final steps of the oxidation of carbohydrates and fatty acids. The cycle starts with acetyl-CoA, the activated form of acetate, derived from glycolysis and pyruvate oxidation for carbohydrates and from beta oxidation of fatty acids. The two-carbon acetyl group in acetyl-CoA is transferred to the four-carbon compound of oxaloacetate to form the six-carbon compound of citrate. In a series of reactions two carbons in citrate are oxidized to CO2 and the reaction pathway supplies NADH for use in the oxidative phosphorylation and other metabolic processes. The pathway also supplies important precursor metabolites including 2-oxoglutarate. At the end of the cycle the remaining four-carbon part is transformed back to oxaloacetate. According to the genome sequence data, many organisms seem to lack genes for the full cycle, but contain genes for specific segments.

## Citrate cycle, second carbon oxidation, 2-oxoglutarate => oxaloacetate (module M00011, complete in this genome)
(1) 2-Oxoglutarate + Enzyme N6-(lipoyl)lysine => [Dihydrolipoyllysine-residue succinyltransferase] S-succinyldihydrolipoyllysine. Reaction R00621 then R03316 or R01700.
(2) [Dihydrolipoyllysine-residue succinyltransferase] S-succinyldihydrolipoyllysine <=> Succinyl-CoA + Enzyme N6-(dihydrolipoyl)lysine. Succinyl-CoA + Enzyme N6-(dihydrolipoyl)lysine <=> CoA + [Dihydrolipoyllysine-residue succinyltransferase] S-succinyldihydrolipoyllysine (R02570, EC 2.3.1.61). Catalysed by 2-oxoglutarate dehydrogenase E2 component (dihydrolipoamide succinyltransferase): odhB (ACOCG7_23525).
(3) Enzyme N6-(dihydrolipoyl)lysine <=> Enzyme N6-(lipoyl)lysine. Enzyme N6-(dihydrolipoyl)lysine + NAD+ <=> Enzyme N6-(lipoyl)lysine + NADH + H+ (R07618, EC 1.8.1.4). Catalysed by dihydrolipoyl dehydrogenase: lpdA (ACOCG7_18225), lpdA (ACOCG7_23520).
(4) Succinyl-CoA <=> Succinate. ATP + Succinate + CoA <=> ADP + Orthophosphate + Succinyl-CoA (R00405, EC 6.2.1.5). Catalysed by succinyl-CoA synthetase alpha subunit: sucD (ACOCG7_27580); succinyl-CoA synthetase beta subunit: sucC (ACOCG7_27585).
(5) Succinate <=> Fumarate. Reaction R02164.
(6) Fumarate <=> (S)-Malate. (S)-Malate <=> Fumarate + H2O (R01082, EC 4.2.1.2). Catalysed by fumarate hydratase, class II: fumC (ACOCG7_25940).
(7) (S)-Malate => Oxaloacetate. Reaction R00342 or R00361.

## Further reactions
* Acetyl-CoA + Oxaloacetate <=> Citrate. Citrate + CoA <=> Acetyl-CoA + H2O + Oxaloacetate (R00351, EC 2.3.3.5). Catalysed by 2-methylcitrate synthase: prpC (ACOCG7_12335), prpC (ACOCG7_14910).
* Pyruvate + Thiamin diphosphate => 2-(alpha-Hydroxyethyl)thiamine diphosphate. Pyruvate + Thiamin diphosphate <=> 2-(alpha-Hydroxyethyl)thiamine diphosphate + CO2 (R00014, EC 1.2.4.1). Catalysed by pyruvate dehydrogenase E1 component: aceE (ACOCG7_18215), mdeB (ACOCG7_30675).
* 2-(alpha-Hydroxyethyl)thiamine diphosphate + Enzyme N6-(lipoyl)lysine <=> [Dihydrolipoyllysine-residue acetyltransferase] S-acetyldihydrolipoyllysine + Thiamin diphosphate (R03270, EC 1.2.4.1). Catalysed by pyruvate dehydrogenase E1 component: aceE, mdeB.

## Modules complete in this genome
* Citrate cycle, first carbon oxidation, oxaloacetate => 2-oxoglutarate (M00010)
* Citrate cycle, second carbon oxidation, 2-oxoglutarate => oxaloacetate (M00011)
* Methylcitrate cycle (M00982)
